One subsystem of Path2Models BMID000000141622, a genome-scale metabolic model of Micromonospora aurantiaca (strain ATCC 27029 / DSM 43813 / JCM 10878 / NBRC 16125 / INA 9442): 21 reactions and 33 genes.
The model assigns no subsystems; reactions are grouped by the KEGG pathway of their KEGG reaction, so a group may be only a fragment of its pathway. Arrows are two-way because the pipeline did not curate directions.

- D-fructofuranose 1,6-bisphosphate(4-) <-> D-glyceraldehyde 3-phosphate + glycerone phosphate in the intracellular. D-fructose-1,6-bisphosphate D-glyceraldehyde-3-phosphate-lyase (glycerone-phosphate-forming) (EC 4.1.2.13), encoded by Micau_0186 or MetaCyc_GHOD_190_MONOMER.
- H(+) + NADH(2-) + 3-phosphonato-D-glyceroyl phosphate(4-) <-> D-glyceraldehyde 3-phosphate + NAD(+) + phosphate in the intracellular. D-glyceraldehyde-3-phosphate:NAD+ oxidoreductase (phosphorylating) (EC 1.2.1.12, 1.2.1.13, 1.2.1.59), encoded by Micau_4337 or MetaCyc_GHOD_4371_MONOMER.
- glycerone phosphate <-> D-glyceraldehyde 3-phosphate in the intracellular. D-glyceraldehyde-3-phosphate aldose-ketose-isomerase (EC 5.3.1.1), encoded by Micau_4335 or MetaCyc_GHOD_4369_MONOMER.
- sedoheptulose 7-phosphate(2-) + D-glyceraldehyde 3-phosphate <-> D-xylulose 5-phosphate(2-) + D-ribose 5-phosphate in the intracellular. Sedoheptulose-7-phosphate:D-glyceraldehyde-3-phosphate glycolaldehyde transferase (EC 2.2.1.1), encoded by Micau_3298 or Micau_4327 or Micau_6160 or Micau_6161 or MetaCyc_GHOD_4361_MONOMER.
- D-ribulose 5-phosphate(2-) <-> D-ribose 5-phosphate in the intracellular. D-ribose-5-phosphate aldose-ketose-isomerase (EC 5.3.1.20, 5.3.1.6), encoded by Micau_4925 or MetaCyc_GHOD_4969_MONOMER.
- D-xylulose 5-phosphate(2-) <-> D-ribulose 5-phosphate(2-) in the intracellular. D-Ribulose-5-phosphate 3-epimerase (EC 5.1.3.1), encoded by Micau_2354 or MetaCyc_GHOD_2382_MONOMER.
- D-xylulose 5-phosphate(2-) + D-erythrose 4-phosphate(2-) <-> D-glyceraldehyde 3-phosphate + beta-D-fructofuranose 6-phosphate(2-) in the intracellular. D-Fructose 6-phosphate:D-glyceraldehyde-3-phosphate glycolaldehyde transferase (EC 2.2.1.1), encoded by Micau_3298 or Micau_4327 or Micau_6160 or Micau_6161 or MetaCyc_GHOD_4361_MONOMER.
- H2O + acetyl phosphate(2-) + D-glyceraldehyde 3-phosphate <-> D-xylulose 5-phosphate(2-) + phosphate in the intracellular. D-Xylulose 5-phosphate D-glyceraldehyde-3-phosphate-lyase (adding phosphate; acetyl-phosphate-forming) (EC 4.1.2.22, 4.1.2.9), encoded by Micau_1696 or MetaCyc_GHOD_1723_MONOMER.
- H(+) + 3-phosphonato-D-glyceroyl phosphate(4-) + NADPH <-> NADP(+) + D-glyceraldehyde 3-phosphate + phosphate in the intracellular. D-glyceraldehyde-3-phosphate:NADP+ oxidoreductase (phosphorylating) (EC 1.2.1.13, 1.2.1.59), encoded by Micau_4337.
- H(+) + oxaloacetate + NADPH <-> NADP(+) + (S)-malate in the intracellular. (S)-malate:NADP+ oxidoreductase (EC 1.1.1.299, 1.1.1.82), encoded by Micau_5383 or MetaCyc_GHOD_5431_MONOMER.
- H(+) + NADH(2-) + oxaloacetate <-> NAD(+) + (S)-malate in the intracellular. (S)-malate:NAD+ oxidoreductase (EC 1.1.1.299, 1.1.1.37, 1.1.1.38), encoded by Micau_5383.
- NAD(+) + (S)-malate <-> NADH(2-) + CO(2) + pyruvate in the intracellular. (S)-malate:NAD+ oxidoreductase (decarboxylating) (EC 1.1.1.38, 1.1.1.39, 1.1.1.40, 4.1.1.3), encoded by Micau_1551 or Micau_5233 or MetaCyc_GHOD_5431_MONOMER.
- H(+) + oxaloacetate + phosphate <-> CO(2) + H2O + phosphoenolpyruvate in the intracellular. phosphate:oxaloacetate carboxy-lyase (adding phosphate;phosphoenolpyruvate-forming) (EC 4.1.1.31), encoded by Micau_0880 or Micau_0854.
- CO(2) + ADP + phosphoenolpyruvate <-> ATP + oxaloacetate in the intracellular. ATP:oxaloacetate carboxy-lyase (transphosphorylating;phosphoenolpyruvate-forming) (EC 4.1.1.49), encoded by Micau_0854 or Micau_0880.
- CO(2) + pyruvate + NADPH <-> NADP(+) + (S)-malate in the intracellular. (S)-Malate:NADP+ oxidoreductase(oxaloacetate-decarboxylating) (EC 1.1.1.38, 1.1.1.39, 1.1.1.40, 4.1.1.3), encoded by MetaCyc_GHOD_5431_MONOMER.
- pyruvate + ATP + phosphate <-> H(+) + diphosphate(3-) + AMP + phosphoenolpyruvate in the intracellular. ATP:pyruvate,phosphate phosphotransferase (EC 2.7.9.1), encoded by Micau_2391 or Micau_4812 or MetaCyc_GHOD_2419_MONOMER or MetaCyc_GHOD_4851_MONOMER.
- pyruvate + L-glutamate <-> 2-oxoglutarate + L-alanine zwitterion in the intracellular. L-Alanine:2-oxoglutarate aminotransferase (EC 2.6.1.2), encoded by Micau_2419.
- H2O + D-fructofuranose 1,6-bisphosphate(4-) <-> beta-D-fructofuranose 6-phosphate(2-) + phosphate in the intracellular. D-Fructose-1,6-bisphosphate 1-phosphohydrolase (EC 3.1.3.11), encoded by Micau_0870 or Micau_4533 or MetaCyc_GHOD_882_MONOMER.
- H2O + D-erythrose 4-phosphate(2-) + acetyl phosphate(2-) <-> beta-D-fructofuranose 6-phosphate(2-) + phosphate in the intracellular. D-fructose-6-phosphate D-erythrose-4-phosphate-lyase (adding phosphate; acetyl-phosphate-forming) (EC 4.1.2.22, 4.1.2.9), encoded by MetaCyc_GHOD_1723_MONOMER.
- D-erythrose 4-phosphate(2-) + glycerone phosphate <-> sedoheptulose 1,7-bisphosphate(4-) in the intracellular. Sedoheptulose 1,7-bisphosphate D-glyceraldehyde-3-phosphate-lyase (EC 4.1.2.-, 4.1.2.13), encoded by Micau_0186.
- 3-phosphonato-D-glyceroyl phosphate(4-) + ADP <-> 3-phospho-D-glycerate + ATP in the intracellular. ATP:3-phospho-D-glycerate 1-phosphotransferase (EC 2.7.2.3), encoded by Micau_4336 or MetaCyc_GHOD_4370_MONOMER.

Subsystem: Carbon fixation in photosynthetic organisms